RNA polymerase - Mycobacterium avium subsp. paratuberculosis MAP4
KEGG pathway mao03020
Organism: Mycobacterium avium subsp. paratuberculosis MAP4 (Prokaryotes > Bacteria > Actinomycetota > Mycobacterium)
Derived from the reference map by orthology, which does not show that the pathway is active here.
Only part of this genome's gene assignments is listed here.
Class: Genetic Information Processing > Transcription

[Genes]
MAP4_4358: DNA-directed RNA polymerase alpha subunit [K03040; EC 2.7.7.6]
MAP4_4255: DNA-directed RNA polymerase beta chain RpoB [K03043; EC 2.7.7.6]
MAP4_4256: DNA-directed RNA polymerase beta chain RpoC [K03046; EC 2.7.7.6]
MAP4_2729: DNA-directed RNA polymerase omega subunit [K03060; EC 2.7.7.6]
